biotin-carboxyl carrier protein assembly in Treponema bryantii NK4A124
Subsystem of Treponema_bryantii_NK4A124_[TrebryNK4A124_FD] (thh32/MiMiC2), a genome-scale metabolic model of Treponema bryantii NK4A124. It holds 3 reactions and 1 gene.

1. Acetyl-CoA carbon-dioxide ligase (rxn05321_c0), EC 2.1.3.15
   Acetyl-CoA + carboxybiotin -> Malonyl-CoA + BIOT  (cytosol)
   Genes: scaffold00002_240246_238762

2. biotin-carboxyl-carrier-protein:carbon-dioxide ligase (ADP-forming) (rxn06672_c0), EC 6.3.4.14
   ATP + H2CO3 + Holo-[carboxylase] -> H+ + ADP + Phosphate + Carboxybiotin-carboxyl-carrier protein  (cytosol)
   Genes: scaffold00002_240246_238762
   KEGG R04385; MetaNetX MNXR96330

3. Acetyl-CoA:carbon-dioxide ligase (ADP-forming) (rxn06673_c0), EC 2.1.3.15
   Acetyl-CoA + Carboxybiotin-carboxyl-carrier protein -> Malonyl-CoA + Holo-[carboxylase]  (cytosol)
   Genes: scaffold00002_240246_238762
   KEGG R04386; MetaNetX MNXR95220